Path2Models BMID000000141578: Arginine and proline metabolism
Organism: Anaeromyxobacter dehalogenans (strain 2CP-C)
45 reactions and 64 genes.
The model assigns no subsystems; reactions are grouped by the KEGG pathway of their KEGG reaction, so a group may be only a fragment of its pathway. Arrows are two-way because the pipeline did not curate directions.

1. L-Glutamate:ammonia ligase (ADP-forming), EC 6.3.1.2
   H(+) + L-glutamine zwitterion + ADP + phosphate ⇌ NH4(+) + ATP + L-glutamate  (intracellular)
   Genes: Adeh_4252 or MetaCyc_GI2Z_4310_MONOMER
   KEGG R00253

2. L-glutamate:NAD+ oxidoreductase (deaminating), EC 1.4.1.2, 1.4.1.3, 1.4.1.4
   H2O + NAD(+) + L-glutamate ⇌ H(+) + NADH(2-) + NH4(+) + 2-oxoglutarate  (intracellular)
   Genes: Adeh_1766 or Adeh_3019 or Adeh_0533 or Adeh_0818 or Adeh_1731 or Adeh_2315 or MetaCyc_GI2Z_602_MONOMER
   KEGG R00243

3. L-Glutamate:NADP+ oxidoreductase (deaminating), EC 1.4.1.13, 1.4.1.2, 1.4.1.3, 1.4.1.4
   H2O + NADP(+) + L-glutamate ⇌ H(+) + NH4(+) + 2-oxoglutarate + NADPH  (intracellular)
   Genes: Adeh_1766 or Adeh_3019 or Adeh_0533 or Adeh_0818 or Adeh_1731 or Adeh_2315 or MetaCyc_GI2Z_2832_MONOMER or MetaCyc_GI2Z_1791_MONOMER or MetaCyc_GI2Z_3060_MONOMER
   KEGG R00248

4. N2-Acetyl-L-ornithine:2-oxoglutarate aminotransferase, EC 2.6.1.11
   2-oxoglutarate + N(2)-acetyl-L-ornithine zwitterion ⇌ 2-acetamido-5-oxopentanoate + L-glutamate  (intracellular)
   Genes: Adeh_2692 or Adeh_3830 or MetaCyc_GI2Z_2732_MONOMER or MetaCyc_GI2Z_3124_MONOMER or MetaCyc_GI2Z_3885_MONOMER
   KEGG R02283

5. N-acetyl-L-glutamate-5-semialdehyde:NADP+ 5-oxidoreductase (phosphrylating), EC 1.2.1.38
   H(+) + N-acetyl-L-gamma-glutamyl phosphate(3-) + NADPH ⇌ 2-acetamido-5-oxopentanoate + NADP(+) + phosphate  (intracellular)
   Genes: Adeh_0171 or Adeh_0588 or MetaCyc_GI2Z_173_MONOMER or MetaCyc_GI2Z_593_MONOMER
   KEGG R03443

6. (S)-1-pyrroline-5-carboxylate:NADP+ oxidoreductase, EC 1.5.1.12
   2 H2O + (S)-1-pyrroline-5-carboxylate + NADP(+) ⇌ H(+) + NADPH + L-glutamate  (intracellular)
   Genes: Adeh_0831 or MetaCyc_GI2Z_838_MONOMER
   KEGG R00708

7. (S)-1-pyrroline-5-carboxylate:NAD+ oxidoreductase, EC 1.5.1.-, 1.5.1.12
   2 H2O + (S)-1-pyrroline-5-carboxylate + NAD(+) ⇌ H(+) + NADH(2-) + L-glutamate  (intracellular)
   Genes: Adeh_0831
   KEGG R00707

8. acetyl-CoA:L-glutamate N-acetyltransferase, EC 2.1.4.1, 2.3.1.1
   H(+) + CoA + N-acetyl-L-glutamate(2-) ⇌ acetyl-CoA(4-) + L-glutamate  (intracellular)
   Genes: Adeh_0587 or Adeh_1156 or MetaCyc_GI2Z_592_MONOMER or MetaCyc_GI2Z_1165_MONOMER
   KEGG R00259

9. N2-Acetyl-L-ornithine:L-glutamate N-acetyltransferase, EC 2.3.1.35
   L-ornithinium(1+) + N-acetyl-L-glutamate(2-) ⇌ N(2)-acetyl-L-ornithine zwitterion + L-glutamate  (intracellular)
   Genes: Adeh_0587 or Adeh_1156 or Adeh_0568 or MetaCyc_GI2Z_1165_MONOMER
   KEGG R02282

10. N2-Acetyl-L-ornithine amidohydrolase, EC 3.5.1.14, 3.5.1.16
   H2O + N(2)-acetyl-L-ornithine zwitterion ⇌ L-ornithinium(1+) + acetate  (intracellular)
   Genes: Adeh_0568 or Adeh_0587 or Adeh_1156 or MetaCyc_GI2Z_573_MONOMER
   KEGG R00669

11. Carbamoyl-phosphate:L-ornithine carbamoyltransferase, EC 2.1.3.3
   H(+) + L-citrulline zwitterion + phosphate ⇌ L-ornithinium(1+) + carbamoyl phosphate(2-)  (intracellular)
   Genes: Adeh_2691 or MetaCyc_GI2Z_2731_MONOMER
   KEGG R01398

12. L-Arginine amidinohydrolase, EC 3.5.3.1
   H2O + L-argininium(1+) ⇌ L-ornithinium(1+) + urea  (intracellular)
   Genes: MetaCyc_GI2Z_2615_MONOMER or MetaCyc_GI2Z_4159_MONOMER
   KEGG R00551

13. L-ornithine ammonia-lyase (cyclizing; L-proline-forming), EC 4.3.1.12
   L-ornithinium(1+) ⇌ L-proline + NH4(+)  (intracellular)
   KEGG R00671

14. 4-Guanidinobutanamide amidohydrolase, EC 3.5.1.4
   H2O + 4-guanidiniumylbutanamide(1+) ⇌ 4-guanidinobutanoic acid zwitterion + NH4(+)  (intracellular)
   Genes: Adeh_2922 or Adeh_3433 or MetaCyc_GI2Z_3986_MONOMER or MetaCyc_GI2Z_2963_MONOMER or MetaCyc_GI2Z_3482_MONOMER
   KEGG R03180

15. L-Glutamine amidohydrolase, EC 1.4.1.13, 1.4.7.1, 3.5.1.2, 3.5.1.38, 4.3.3.6, 6.3.5.4, 6.3.5.5
   H2O + L-glutamine zwitterion ⇌ NH4(+) + L-glutamate  (intracellular)
   Genes: Adeh_4252 or MetaCyc_GI2Z_259_MONOMER or MetaCyc_GI2Z_2832_MONOMER or MetaCyc_GI2Z_1644_MONOMER or MetaCyc_GI2Z_1753_MONOMER or MetaCyc_GI2Z_2821_MONOMER or MetaCyc_GI2Z_2830_MONOMER or MetaCyc_GI2Z_3564_MONOMER
   KEGG R00256

16. L-erythro-4-hydroxyglutamate:2-oxoglutarate aminotransferase, EC 2.6.1.1, 2.6.1.23
   2-oxoglutarate + 4-hydroxy-L-glutamate(1-) ⇌ L-glutamate + D-4-hydroxy-2-oxoglutarate  (intracellular)
   Genes: Adeh_0533 or Adeh_1731 or Adeh_2315
   KEGG R05052

17. D-Aspartate:2-oxoglutarate aminotransferase, EC 2.6.1.21
   4-hydroxy-L-glutamate(1-) + oxaloacetate ⇌ D-4-hydroxy-2-oxoglutarate + D-aspartate(1-)  (intracellular)
   Genes: Adeh_0533 or Adeh_1731 or Adeh_2315
   KEGG R05053

18. L-Glutamate 5-semialdehyde:NAD+ oxidoreductase, EC 1.5.1.12
   H2O + L-glutamic 5-semialdehyde zwitterion + NAD(+) ⇌ 2 H(+) + NADH(2-) + L-glutamate  (intracellular)
   Genes: Adeh_0831
   KEGG R00245

19. ATP:L-glutamate 5-phosphotransferase, EC 2.7.2.11
   ATP + L-glutamate ⇌ L-gamma-glutamyl phosphate(2-) + ADP  (intracellular)
   Genes: Adeh_0211 or MetaCyc_GI2Z_213_MONOMER
   KEGG R00239

20. L-glutamate-5-semialdehyde:NADP+ 5-oxidoreductase (phosphorylating), EC 1.2.1.41
   H(+) + L-gamma-glutamyl phosphate(2-) + NADPH ⇌ L-glutamic 5-semialdehyde zwitterion + NADP(+) + phosphate  (intracellular)
   Genes: Adeh_0212 or MetaCyc_GI2Z_214_MONOMER
   KEGG R03313

21. R03314
   H(+) + H2O + (S)-1-pyrroline-5-carboxylate ⇌ L-glutamic 5-semialdehyde zwitterion  (intracellular)
   KEGG R03314

22. L-Proline:NADP+ 5-oxidoreductase, EC 1.5.1.2
   2 H(+) + (S)-1-pyrroline-5-carboxylate + NADPH ⇌ L-proline + NADP(+)  (intracellular)
   Genes: Adeh_2480 or MetaCyc_GI2Z_2511_MONOMER
   KEGG R01251

23. trans-4-Hydroxy-L-proline:NADP+ 5-oxidoreductase, EC 1.5.1.12, 1.5.1.2
   H(+) + H(+) + NADPH + 1-pyrroline-3-hydroxy-5-carboxylate ⇌ NADP(+) + trans-4-hydroxy-L-proline zwitterion  (intracellular)
   Genes: Adeh_2480
   KEGG R03293

24. trans-4-Hydroxy-L-proline:NAD+ 5-oxidoreductase, EC 1.5.1.12, 1.5.1.2
   H(+) + H(+) + NADH(2-) + 1-pyrroline-3-hydroxy-5-carboxylate ⇌ NAD(+) + trans-4-hydroxy-L-proline zwitterion  (intracellular)
   Genes: Adeh_2480
   KEGG R03291

25. trans-4-Hydroxy-L-proline:(acceptor) oxidoreductase, EC 1.5.-.-, 1.5.1.12, 1.5.99.8
   H(+) + FADH2 + 1-pyrroline-3-hydroxy-5-carboxylate ⇌ trans-4-hydroxy-L-proline zwitterion + FAD  (intracellular)
   Genes: Adeh_2480
   KEGG R03295

26. L-Proline:NAD+ 5-oxidoreductase, EC 1.5.1.2, 1.5.99.8
   H(+) + H(+) + NADH(2-) + (S)-1-pyrroline-5-carboxylate ⇌ L-proline + NAD(+)  (intracellular)
   Genes: Adeh_2480
   KEGG R01248

27. L-1-Pyrroline-3-hydroxy-5-carboxylate:NAD+ oxidoreductase, EC 1.5.1.-, 1.5.1.12
   2 H2O + NAD(+) + 1-pyrroline-3-hydroxy-5-carboxylate ⇌ H(+) + NADH(2-) + 4-hydroxy-L-glutamate(1-)  (intracellular)
   Genes: Adeh_0831 or MetaCyc_GI2Z_838_MONOMER
   KEGG R04444

28. L-1-Pyrroline-3-hydroxy-5-carboxylate:NADP+ oxidoreductase, EC 1.5.1.12
   2 H2O + NADP(+) + 1-pyrroline-3-hydroxy-5-carboxylate ⇌ H(+) + 4-hydroxy-L-glutamate(1-) + NADPH  (intracellular)
   Genes: Adeh_0831
   KEGG R04445

29. L-erythro-4-Hydroxyglutamate:NAD+ oxidoreductase, EC 1.5.1.12, 1.5.99.8
   H2O + L-4-hydroxyglutamate semialdehyde + NAD(+) ⇌ 2 H(+) + NADH(2-) + 4-hydroxy-L-glutamate(1-)  (intracellular)
   Genes: Adeh_0831
   KEGG R05051

30. N-succinyl-L-glutamate 5-semialdehyde:NAD+ oxidoreductase, EC 1.2.1.71
   2 H(+) + NADH(2-) + N-(3-carboxylatopropanoyl)-L-glutamate(3-) ⇌ N-succinyl-L-glutamic 5-semialdehyde(2-) + H2O + NAD(+)  (intracellular)
   Genes: MetaCyc_GI2Z_1152_MONOMER or MetaCyc_GI2Z_3066_MONOMER
   KEGG R05049

31. N4-Acetylaminobutanal:NAD+ oxidoreductase, EC 1.2.1.3
   2 H(+) + NADH(2-) + 4-acetamidobutanoate ⇌ 4-acetamidobutanal + H2O + NAD(+)  (intracellular)
   Genes: MetaCyc_GI2Z_1152_MONOMER or MetaCyc_GI2Z_3066_MONOMER
   KEGG R05050

32. N2-succinyl-L-ornithine:2-oxoglutarate 5-aminotransferase, EC 2.6.1.81
   N(2)-succinyl-L-ornithinate(1-) + 2-oxoglutarate ⇌ N-succinyl-L-glutamic 5-semialdehyde(2-) + L-glutamate  (intracellular)
   Genes: MetaCyc_GI2Z_2732_MONOMER
   KEGG R04217

33. N-succinyl-L-glutamate amidohydrolase, EC 3.5.1.96
   succinate(2-) + L-glutamate ⇌ N-(3-carboxylatopropanoyl)-L-glutamate(3-) + H2O  (intracellular)
   KEGG R00411

34. L-proline:(acceptor) oxidoreductase, EC 1.5.99.8
   H(+) + AH2 + (S)-1-pyrroline-5-carboxylate ⇌ L-proline + an oxidized electron acceptor  (intracellular)
   Genes: Adeh_2480
   KEGG R01253

35. N2-succinyl-L-arginine iminohydrolase (decarboxylating), EC 2.6.1.69, 3.5.3.23
   2 H(+) + N(2)-(3-carboxylatopropionyl)-L-arginine(1-) + 2 H2O ⇌ N(2)-succinyl-L-ornithinate(1-) + CO(2) + 2 NH4(+)  (intracellular)
   KEGG R04189

36. L-arginine carboxy-lyase (agmatine-forming), EC 4.1.1.19
   H(+) + L-argininium(1+) ⇌ CO(2) + agmatinium(2+)  (intracellular)
   Genes: Adeh_1896 or MetaCyc_GI2Z_1924_MONOMER
   KEGG R00566

37. Agmatine amidinohydrolase, EC 3.5.3.11
   H2O + agmatinium(2+) ⇌ urea + putrescine  (intracellular)
   Genes: Adeh_2584 or Adeh_4101
   KEGG R01157

38. S-adenosylmethioninamine:putrescine 3-aminopropyltransferase, EC 2.5.1.16
   H(+) + spermidine(3+) + 5'-S-methyl-5'-thioadenosine ⇌ putrescine + S-adenosylmethioninaminium  (intracellular)
   Genes: Adeh_3062
   KEGG R01920

39. S-adenosylmethioninamine:spermidine 3-aminopropyltransferase, EC 2.5.1.16, 2.5.1.22
   H(+) + 5'-S-methyl-5'-thioadenosine + spermine(4+) ⇌ spermidine(3+) + S-adenosylmethioninaminium  (intracellular)
   Genes: Adeh_3062
   KEGG R02869

40. ATP:carbamate phosphotransferase, EC 2.7.2.2
   2 H(+) + carbamoyl phosphate(2-) + ADP ⇌ CO(2) + NH4(+) + ATP  (intracellular)
   KEGG R00150

41. N-acetyl-L-citrulline amidohydrolase, EC 3.5.1.16, 3.5.1.-
   H2O + N-acetyl-L-citrullinate ⇌ L-citrulline zwitterion + acetate  (intracellular)
   Genes: Adeh_0568 or MetaCyc_GI2Z_573_MONOMER
   KEGG R09107

42. L-Citrulline:L-aspartate ligase (AMP-forming), EC 6.3.4.5
   H(+) + diphosphate(3-) + AMP + (N(omega)-L-arginino)succinate(1-) ⇌ L-citrulline zwitterion + ATP + L-aspartate(1-)  (intracellular)
   Genes: Adeh_3085 or MetaCyc_GI2Z_3126_MONOMER
   KEGG R01954

43. ATP:N-acetyl-L-glutamate 5-phosphotransferase, EC 2.7.2.8
   ATP + N-acetyl-L-glutamate(2-) ⇌ N-acetyl-L-gamma-glutamyl phosphate(3-) + ADP  (intracellular)
   Genes: Adeh_0172 or Adeh_0587 or MetaCyc_GI2Z_174_MONOMER
   KEGG R02649

44. succinyl-CoA:L-arginine N2-succinyltransferase, EC 2.3.1.109
   H(+) + CoA + N(2)-(3-carboxylatopropionyl)-L-arginine(1-) ⇌ L-argininium(1+) + succinyl-CoA(5-)  (intracellular)
   Genes: Adeh_0178
   KEGG R00832

45. 2-(Nomega-L-arginino)succinate arginine-lyase (fumarate-forming), EC 4.3.2.1
   L-argininium(1+) + fumarate(2-) ⇌ (N(omega)-L-arginino)succinate(1-)  (intracellular)
   Genes: Adeh_4071 or MetaCyc_GI2Z_4129_MONOMER
   KEGG R01086